Phenylalanine, tyrosine and tryptophan biosynthesis in Citrobacter koseri (metagenomic species pangenome msp_1432)
Subsystem of Gut microbiome atlas model msp_1432, a genome-scale metabolic model of Citrobacter koseri (metagenomic species pangenome msp_1432). It holds 7 reactions.
The model file names no subsystems; reactions are grouped by the subsystem or pathway that their identifiers have in BiGG, VMH, KEGG or MetaCyc, so a group may be only a fragment of its pathway.

reaction | equation | compartment | EC | gene rule | PMID
rxn01332: Phosphoenolpyruvate:D-erythrose-4-phosphate | H2O + Phosphoenolpyruvate + D-Erythrose4-phosphate -> Phosphate + H+ + DAHP | cytosol | 2.5.1.54, 4.1.2.15 | - | -
rxn02212: 2-Dehydro-3-deoxy-D-arabino-heptonate 7-phosphate phosphate-lyase | DAHP -> Phosphate + H+ + 5-Dehydroquinate | cytosol | 4.2.3.4, 4.6.1.3 | - | -
rxn02213: 3-Dehydroquinate hydro-lyase | 5-Dehydroquinate -> H2O + 3-Dehydroshikimate | cytosol | 4.2.1.10 | - | -
rxn01740: Shikimate:NADP+ 5-oxidoreductase | NADP + Shikimate <-> NADPH + H+ + 3-Dehydroshikimate | cytosol | 1.1.1.25, 1.1.1.282 | - | -
rxn01739: ATP:shikimate 3-phosphotransferase | ATP + Shikimate -> ADP + 3-phosphoshikimate | cytosol | 2.7.1.71 | - | -
rxn02476: Phosphoenolpyruvate:3-phosphoshikimate | Phosphoenolpyruvate + 3-phosphoshikimate <-> Phosphate + H+ + 5-O--1-Carboxyvinyl-3-phosphoshikimate | cytosol | 2.5.1.19 | - | -
rxn01255: 5-O-(1-Carboxyvinyl)-3-phosphoshikimate phosphate-lyase | 5-O--1-Carboxyvinyl-3-phosphoshikimate -> Phosphate + H+ + Chorismate | cytosol | 4.2.3.5 | - | -